pyruvate fermentation to acetate IV in an organism or community that the file does not name
Subsystem of output_pathwaytools_HS (PaulineGHG/aucomana), a genome-scale metabolic model of an organism or community that the file does not name. It holds 3 reactions and 9 genes.

reaction | equation | compartment | EC | gene rule | PMID
ACETATEKIN-RXN: propionate kinase | ATP + acetate <=> ADP + acetyl phosphate | cytosol | - | (CP000802_1_2435) or (CP000802_1_3302) | -
PHOSACETYLTRANS-RXN: phosphate acetyltransferase | phosphate + acetyl-CoA <=> acetyl phosphate + coenzyme A | cytosol | - | (CP000802_1_2680) or (CP000802_1_2436) or (CP000802_1_2576) | -
PYRUVFORMLY-RXN: formate acetyltransferase | formate + acetyl-CoA <=> pyruvate + coenzyme A | cytosol | - | (CP000802_1_3301) or (CP000802_1_0878) or (CP000802_1_1006) or (CP000802_1_4184) | -

Genes: CP000802_1_2435, CP000802_1_3302, CP000802_1_2680, CP000802_1_2436, CP000802_1_2576, CP000802_1_3301, CP000802_1_0878, CP000802_1_1006, CP000802_1_4184